Metabolic pathways - Nematolebias whitei (Rio pearlfish) (part 12 of 14)
KEGG pathway nwh01100
Organism: Nematolebias whitei (Rio pearlfish) (Eukaryotes > Animals > Fishes > other Teleostei)
Derived from the reference map by orthology, which does not show that the pathway is active here.

Further reactions:
- Lactosylceramide <=> Lactosylceramide sulfate. 3'-Phosphoadenylyl sulfate + Lactosylceramide <=> Adenosine 3',5'-bisphosphate + Lactosylceramide sulfate (R12960, EC 2.8.2.11). Catalysed by galactosylceramide sulfotransferase: gal3st1a, gal3st1b.
- Lactosylceramide sulfate <=> Gangliotriaosylceramide-II3 sulfate. UDP-N-acetyl-D-galactosamine + Lactosylceramide sulfate <=> UDP + Gangliotriaosylceramide-II3 sulfate (R12962, EC 2.4.1.92). Catalysed by (N-Acetylneuraminyl)-galactosylglucosylceramide N-acetylgalactosaminyltransferase: b4galnt1b, b4galnt1a.
- Lactosylceramide sulfate <=> Gangliotriaosylceramide-II3 sulfate. Gangliotriaosylceramide-II3 sulfate + H2O <=> Lactosylceramide sulfate + N-Acetyl-D-galactosamine (R12963, EC 3.2.1.52). Catalysed by hexosaminidase: hexa, 119424982.
- Lactosylceramide <=> Lactosylceramide sulfate. Lactosylceramide sulfate + H2O <=> Lactosylceramide + Sulfate (R12961, EC 3.1.6.8). Catalysed by arylsulfatase A: arsa.
- Glutathione <=> Cys-Gly. Glutathione + H2O <=> Cys-Gly + L-Glutamate (R00494, EC 3.4.19.13). Catalysed by gamma-glutamyltranspeptidase / glutathione hydrolase: 119407671, 119412153, 119416900; gamma-glutamyltranspeptidase / glutathione hydrolase / leukotriene-C4 hydrolase: 119413525, 119413647, ggt5a (119413656), ggt1b (119424541), ggt5b (119425165).
- Cys-Gly <=> Glycine + L-Cysteine. Cys-Gly + H2O <=> L-Cysteine + Glycine (R00899, EC 3.4.11.1, 3.4.11.2). Catalysed by leucyl aminopeptidase: zgc:152830 (119413251); aminopeptidase N: 119415466, 119415467, anpeplb (119415511), 119426518, 119430170; cytosol aminopeptidase: lap3 (119422560).
- Glutathione <=> (5-L-Glutamyl)-L-amino acid. Glutathione + L-Amino acid <=> Cys-Gly + (5-L-Glutamyl)-L-amino acid (R01262, EC 2.3.2.2). Catalysed by gamma-glutamyltranspeptidase / glutathione hydrolase: 119407671, 119412153, 119416900; gamma-glutamyltranspeptidase / glutathione hydrolase / leukotriene-C4 hydrolase: 119413525, 119413647, ggt5a, ggt1b, ggt5b.
- (5-L-Glutamyl)-L-amino acid <=> 5-Oxoproline. (5-L-Glutamyl)-L-amino acid <=> 5-Oxoproline + L-Amino acid (R03749, EC 4.3.2.9). Catalysed by gamma-glutamylcyclotransferase: ggcta.
- Glutathione <=> R-S-Glutathione. RX + Glutathione <=> Halide + R-S-Glutathione (R03522, EC 2.5.1.18). Catalysed by glutathione S-transferase: gsta.1 (119411862), 119413153, gstt2 (119413756), mgst3a (119415023), 119417019, 119419164, gstt1b (119419507), 119425607, 119425608, 119425782, 119427024, mgst3b (119427906), 119429949; glutathione S-transferase kappa 1: 119409359; glutathione transferase: lancl1 (119428926).
- R-S-Glutathione <=> R-S-Cysteinylglycine. R-S-Glutathione + H2O <=> R-S-Cysteinylglycine + L-Glutamate (R03916, EC 2.3.2.2). Catalysed by gamma-glutamyltranspeptidase / glutathione hydrolase: 119407671, 119412153, 119416900; gamma-glutamyltranspeptidase / glutathione hydrolase / leukotriene-C4 hydrolase: 119413525, 119413647, ggt5a, ggt1b, ggt5b.
- R-S-Cysteinylglycine <=> S-Substituted L-cysteine. R-S-Cysteinylglycine + H2O <=> S-Substituted L-cysteine + Glycine (R04951, EC 3.4.11.1, 3.4.11.2). Catalysed by leucyl aminopeptidase: zgc:152830; aminopeptidase N: 119415466, 119415467, anpeplb, 119426518, 119430170; cytosol aminopeptidase: lap3.
- S-Substituted L-cysteine <=> S-Substituted N-acetyl-L-cysteine. Acetyl-CoA + S-Substituted L-cysteine <=> CoA + S-Substituted N-acetyl-L-cysteine (R04950, EC 2.3.1.80). Catalysed by N-acetyltransferase 8: 119416705, nat8 (119427278).
- Glutathione disulfide <=> Glutathione. 2 Glutathione + NADP+ <=> Glutathione disulfide + NADPH + H+ (R00115, EC 1.8.1.7). Catalysed by glutathione reductase (NADPH): gsr (119408841).
- Glutathione <=> 5-Oxoproline + Cys-Gly. Glutathione <=> Cys-Gly + 5-Oxoproline (R11861, EC 4.3.2.7). Catalysed by glutathione-specific gamma-glutamylcyclotransferase: chac1 (119418500), chac2 (119423729), 119427100.
- Glutathione disulfide <=> Glutathione. Hydrogen peroxide + 2 Glutathione <=> Glutathione disulfide + 2 H2O (R00274, EC 1.11.1.9). Catalysed by glutathione peroxidase: gpx7 (119407625), gpx3 (119409078), gpx1a (119412361), gpx1b (119412529), gpx8 (119413866), gpx9 (119423707), gpx2 (119427424).
- Glutathione disulfide <=> Glutathione. Insulin + 2 Glutathione <=> Reduced insulin + Glutathione disulfide (R02824, EC 1.8.4.2). Catalysed by protein-disulfide reductase (glutathione): txndc12 (119414763).
- Glutathione disulfide <=> Glutathione. Lipid hydroperoxide + 2 Glutathione <=> Lipid + Glutathione disulfide + 2 H2O (R03167, EC 1.11.1.12). Catalysed by phospholipid-hydroperoxide glutathione peroxidase: gpx4a (119407986), 119414633.
- Glutathione disulfide <=> Glutathione. Protein dithiol + Glutathione disulfide <=> Protein disulfide + 2 Glutathione (R03915, EC 1.8.4.2). Catalysed by protein-disulfide reductase (glutathione): txndc12.
- Glutathione disulfide <=> Glutathione. 2 Glutathione + ROOH <=> Glutathione disulfide + H2O + ROH (R12578, EC 1.11.1.27). Catalysed by peroxiredoxin 6: prdx6, 119414434.
- Lc4Cer <=> 3'-isoLM1. CMP-N-acetylneuraminate + Lc4Cer <=> CMP + 3'-isoLM1 (R06153, EC 2.4.3.6). Catalysed by N-acetyllactosaminide alpha-2,3-sialyltransferase (sialyltransferase 6): st3gal3b (119414890); beta-galactoside alpha-2,3-sialyltransferase (sialyltransferase 4C): st3gal4 (119410851).
- Paragloboside <=> nLc5Cer. UDP-N-acetyl-D-glucosamine + Paragloboside <=> UDP + nLc5Cer (R05975, EC 2.4.1.149). Catalysed by N-acetyllactosaminide beta-1,3-N-acetylglucosaminyltransferase: 119409168, b3gnt2b (119414145), 119423221, 119424287; beta-1,3-N-acetylglucosaminyltransferase 3: 119407675, 119407676, 119420122, 119430271.
- nLc5Cer <=> nLc6Cer. UDP-D-galactose + nLc5Cer <=> UDP + nLc6Cer (R06033, EC 2.4.1.-). Catalysed by beta-1,4-galactosyltransferase 1: b4galt1l, 119426702; beta-1,4-galactosyltransferase 3: si:dkey-199f5.8, b4galt3; beta-1,4-galactosyltransferase 4: b4galt4.
- IV2Fuc-nLc4Cer <=> III3,IV2Fuc-nLc4Cer. GDP-L-fucose + IV2Fuc-nLc4Cer <=> GDP + III3,IV2Fuc-nLc4Cer (R06095, EC 2.4.1.152, 2.4.1.-). Catalysed by 4-galactosyl-N-acetylglucosaminide 3-alpha-L-fucosyltransferase: fut9a (119427641); galactoside alpha-1,3-fucosyltransferase 4: 119410884.
- Paragloboside <=> III3Fuc-nLc4Cer. GDP-L-fucose + Paragloboside <=> GDP + III3Fuc-nLc4Cer (R06025, EC 2.4.1.152, 2.4.1.-). Catalysed by 4-galactosyl-N-acetylglucosaminide 3-alpha-L-fucosyltransferase: fut9a; galactoside alpha-1,3-fucosyltransferase 4: 119410884.
- L-Fucose <=> L-Fucono-1,5-lactone. L-Fucose + NAD+ <=> L-Fucono-1,5-lactone + NADH + H+ (R08926, EC 1.1.1.122). Catalysed by D-threo-aldose 1-dehydrogenase: hsd17b14.
- Dolichyl diphosphate <=> Dolichyl phosphate. Dolichyl diphosphate + H2O <=> Dolichyl phosphate + Orthophosphate (R01004, EC 3.6.1.43). Catalysed by dolichyldiphosphatase: dolpp1 (119424509).
- Peptide <=> L-Proline. Peptide + H2O <=> L-Proline + Peptide (R00135, EC 3.4.11.5). Catalysed by cytosol aminopeptidase: lap3.
- Pyridoxal <=> Pyridoxal phosphate. Pyridoxal phosphate + H2O <=> Pyridoxal + Orthophosphate (R00173, EC 3.1.3.74). Catalysed by pyridoxal phosphatase: 119413267; pyridoxal phosphate phosphatase PHOSPHO2: phospho2.
- P1,P3-Bis(5'-adenosyl) triphosphate <=> ADP. P1,P3-Bis(5'-adenosyl) triphosphate + H2O <=> ADP + AMP (R00187, EC 3.6.1.29). Catalysed by ectonucleotide pyrophosphatase/phosphodiesterase family member 4: enpp4 (119428985).
- 4-Hydroxy-2-oxoglutarate <=> Glyoxylate. 4-Hydroxy-2-oxoglutarate <=> Pyruvate + Glyoxylate (R00470, EC 4.1.3.16). Catalysed by 4-hydroxy-2-oxoglutarate aldolase: 119422511, 119423198.
- L-Asparagine <=> L-Aspartate. L-Asparagine + H2O <=> L-Aspartate + Ammonia (R00485, EC 3.5.1.1). Catalysed by L-asparaginase / beta-aspartyl-peptidase: asrgl1 (119420367), si:dkey-103j14.5 (119426144).
- L-Asparagine <=> L-Aspartate. ATP + L-Aspartate + L-Glutamine + H2O <=> AMP + Diphosphate + L-Asparagine + L-Glutamate (R00578, EC 6.3.5.4). Catalysed by asparagine synthase (glutamine-hydrolysing): asns (119426006).
- ITP <=> IDP. ITP + H2O <=> IDP + Orthophosphate (R00719, EC 3.6.1.5). Catalysed by apyrase: entpd3, 119424042.
- IDP <=> IMP. IDP + H2O <=> IMP + Orthophosphate (R00961, EC 3.6.1.5, 3.6.1.6, 3.6.1.64). Catalysed by apyrase: entpd3, 119424042; ectonucleoside triphosphate diphosphohydrolase 5/6: entpd6, 119418091, entpd5a; soluble calcium-activated nucleotidase 1: cant1a, 119422832; ectonucleoside triphosphate diphosphohydrolase 4: entpd4; U8 snoRNA-decapping enzyme: zgc:103759 (119417186).
- ITP <=> IMP. ITP + H2O <=> IMP + Diphosphate (R00720, EC 3.6.1.66). Catalysed by XTP/dITP diphosphohydrolase: itpa.
- ITP <=> IDP. ATP + IDP <=> ADP + ITP (R00722, EC 2.7.4.6). Catalysed by nucleoside-diphosphate kinase: nme6, 119421826, nme3, nme4, 119424232, nme7; adenylate/nucleoside-diphosphate kinase: ak9.
- Ethanol <=> Acetaldehyde. Ethanol + NADP+ <=> Acetaldehyde + NADPH + H+ (R00746, EC 1.1.1.2). Catalysed by alcohol dehydrogenase (NADP+): akr1a1b.
- Ethanol <=> Acetaldehyde. Ethanol + NAD+ <=> Acetaldehyde + NADH + H+ (R00754, EC 1.1.1.1). Catalysed by S-(hydroxymethyl)glutathione dehydrogenase / alcohol dehydrogenase: 119408343, 119408736, 119427387, 119427418, 119427489, 119427501.
- D-Sorbitol <=> D-Fructose. D-Sorbitol + NAD+ <=> D-Fructose + NADH + H+ (R00875, EC 1.1.1.14). Catalysed by L-iditol 2-dehydrogenase: sord.
- P1,P4-Bis(5'-uridyl) tetraphosphate <=> UTP. P1,P4-Bis(5'-uridyl) tetraphosphate + H2O <=> UTP + UMP (R00969, EC 3.6.1.17). Catalysed by bis(5'-nucleosidyl)-tetraphosphatase: nudt2.
- Dolichyl phosphate D-mannose <=> GDP-mannose + Dolichyl phosphate. GDP-mannose + Dolichyl phosphate <=> GDP + Dolichyl phosphate D-mannose (R01009, EC 2.4.1.83). Catalysed by dolichol-phosphate mannosyltransferase: dpm1 (119417191); dolichol phosphate-mannose biosynthesis regulatory protein: dpm2; dolichol-phosphate mannosyltransferase subunit 3: dpm3 (119425373).
- D-Ribose <=> D-Ribose 5-phosphate. ATP + D-Ribose <=> ADP + D-Ribose 5-phosphate (R01051, EC 2.7.1.15). Catalysed by ribokinase: rbks (119427829).
- ADP-ribose <=> D-Ribose 5-phosphate. ADP-ribose + H2O <=> AMP + D-Ribose 5-phosphate (R01054, EC 3.6.1.13, 3.6.1.53). Catalysed by manganese-dependent ADP-ribose/CDP-alcohol diphosphatase: adprm (119423774); ADP-ribose diphosphatase / 8-oxo-dGDP phosphatase / ADP-D-ribose pyrophosphorylase: nudt5 (119428608); ADP-ribose diphosphatase: nudt9 (119421579).
- Histamine <=> L-Histidine. L-Histidine <=> Histamine + CO2 (R01167, EC 4.1.1.22). Catalysed by histidine decarboxylase: hdc (119429295).
- P1,P4-Bis(5'-guanosyl) tetraphosphate <=> GTP. P1,P4-Bis(5'-guanosyl) tetraphosphate + H2O <=> GTP + GMP (R01232, EC 3.6.1.17). Catalysed by bis(5'-nucleosidyl)-tetraphosphatase: nudt2.
- 2-Oxosuccinamate <=> Oxaloacetate. 2-Oxosuccinamate + H2O <=> Oxaloacetate + Ammonia (R00348, EC 3.5.1.3). Catalysed by omega-amidase: nit2.
- Acyl-[acyl-carrier protein] <=> trans-2,3-Dehydroacyl-[acyl-carrier protein]. Acyl-[acyl-carrier protein] + NADP+ <=> trans-2,3-Dehydroacyl-[acyl-carrier protein] + NADPH + H+ (R01404, EC 1.3.1.-). Catalysed by fatty acid synthase, animal type: fasn; mitochondrial enoyl-[acyl-carrier protein] reductase / trans-2-enoyl-CoA reductase: mecr.
- D-Xylose <=> D-Xylonolactone. D-Xylose + NADP+ <=> D-Xylonolactone + NADPH + H+ (R01430, EC 1.1.1.179). Catalysed by dihydrodiol dehydrogenase / D-xylose 1-dehydrogenase (NADP): 119430127, 119430128.
- D-Xylose <=> Xylitol. Xylitol + NADP+ <=> D-Xylose + NADPH + H+ (R01431, EC 1.1.1.21). Catalysed by aldehyde reductase: 119428179.
- Cob(I)alamin <=> Cobamide coenzyme. ATP + Cob(I)alamin <=> Triphosphate + Cobamide coenzyme (R01492, EC 2.5.1.17). Catalysed by cob(I)alamin adenosyltransferase: mmab.
- Deoxycytidine <=> dCMP. dCMP + H2O <=> Deoxycytidine + Orthophosphate (R01664, EC 3.1.3.5, 3.1.3.89). Catalysed by 5'-nucleotidase: nt5c2a, nt5c1bb, nt5c2b, 119423337, nt5c2l1, nt5c1aa, 119427898; 5'-deoxynucleotidase: hddc2; 5'-nucleotidase: nt5e.
- Deoxycytidine <=> dCMP. ATP + Deoxycytidine <=> ADP + dCMP (R01666, EC 2.7.1.74). Catalysed by deoxycitidine/deoxyadenosine/deoxyguanosine kinase: dck.
- Pyridoxal <=> 4-Pyridoxate. Pyridoxal + Oxygen + H2O <=> 4-Pyridoxate + Hydrogen peroxide (R01709, EC 1.2.3.1). Catalysed by aldehyde oxidase: 119428820, 119428855.
- Pyridoxal <=> Pyridoxamine. Pyridoxamine + H2O + Oxygen <=> Pyridoxal + Ammonia + Hydrogen peroxide (R01710, EC 1.4.3.5). Catalysed by pyridoxamine 5'-phosphate oxidase: pnpo.
- Pyridoxal <=> Pyridoxine. Pyridoxine + Oxygen <=> Pyridoxal + Hydrogen peroxide (R01711, EC 1.4.3.5). Catalysed by pyridoxamine 5'-phosphate oxidase: pnpo.
- (R)-S-Lactoylglutathione <=> (R)-Lactate. (R)-S-Lactoylglutathione + H2O <=> Glutathione + (R)-Lactate (R01736, EC 3.1.2.6). Catalysed by hydroxyacylglutathione hydrolase: 119420968.
- D-Sorbitol <=> alpha-D-Glucose. D-Sorbitol + NADP+ <=> alpha-D-Glucose + NADPH + H+ (R01787, EC 1.1.1.21). Catalysed by aldehyde reductase: 119428179.
- Sedoheptulose <=> Sedoheptulose 7-phosphate. ATP + Sedoheptulose <=> ADP + Sedoheptulose 7-phosphate (R01844, EC 2.7.1.14). Catalysed by sedoheptulokinase: shpk (119420267).
- D-Glucosamine <=> D-Glucosamine 6-phosphate. ATP + D-Glucosamine <=> ADP + D-Glucosamine 6-phosphate (R01961, EC 2.7.1.1). Catalysed by hexokinase: 119414075, 119420390, 119422610, 119423193, 119425956.
- Histamine <=> Imidazole-4-acetaldehyde. Histamine + Oxygen + H2O <=> Imidazole-4-acetaldehyde + Ammonia + Hydrogen peroxide (R02150, EC 1.4.3.22). Catalysed by diamine oxidase: aoc1.
- Imidazole-4-acetaldehyde <=> Imidazole-4-acetate. Imidazole-4-acetaldehyde + NAD+ + H2O <=> Imidazole-4-acetate + NADH + H+ (R04065, EC 1.2.1.3). Catalysed by aldehyde dehydrogenase (NAD+): 119409582, 119411031, aldh3a2b, aldh16a1; aldehyde dehydrogenase family 9 member A1: aldh9a1b, 119430681; aldehyde dehydrogenase family 7 member A1: aldh7a1.
- Histamine <=> N-Methylhistamine. S-Adenosyl-L-methionine + Histamine <=> S-Adenosyl-L-homocysteine + N-Methylhistamine (R02155, EC 2.1.1.8). Catalysed by histamine N-methyltransferase: hnmt (119419052).
- N-Methylhistamine <=> Methylimidazole acetaldehyde. N-Methylhistamine + H2O + Oxygen <=> Methylimidazole acetaldehyde + Ammonia + Hydrogen peroxide (R04674, EC 1.4.3.22, 1.4.3.4). Catalysed by monoamine oxidase: maoa, si:ch211-127i16.2; diamine oxidase: aoc1.
- Methylimidazole acetaldehyde <=> Methylimidazoleacetic acid. Methylimidazole acetaldehyde + NAD+ + H2O <=> Methylimidazoleacetic acid + NADH + H+ (R04996, EC 1.2.1.5). Catalysed by aldehyde dehydrogenase (NAD(P)+): aldh3b4, aldh3b1.
- 5alpha-Pregnane-3,20-dione <=> Progesterone. 5alpha-Pregnane-3,20-dione + NADP+ <=> Progesterone + NADPH + H+ (R02208, EC 1.3.1.22). Catalysed by 3-oxo-5-alpha-steroid 4-dehydrogenase 2: srd5a2b, srd5a2a; 3-oxo-5-alpha-steroid 4-dehydrogenase 3 / polyprenol reductase: srd5a3.
- Prostaglandin H2 <=> Prostaglandin G2. Prostaglandin H2 + Acceptor + H2O <=> Prostaglandin G2 + Reduced acceptor (R00073, EC 1.14.99.1). Catalysed by prostaglandin-endoperoxide synthase 1: ptgs1 (119413821), 119424504; prostaglandin-endoperoxide synthase 2: ptgs2b (119430565).
- Prostaglandin G2 <=> Arachidonate. Arachidonate + 2 Oxygen <=> Prostaglandin G2 (R01590, EC 1.14.99.1). Catalysed by prostaglandin-endoperoxide synthase 1: ptgs1, 119424504; prostaglandin-endoperoxide synthase 2: ptgs2b.
- Arachidonate <=> Phosphatidylcholine. Phosphatidylcholine + H2O <=> 1-Acyl-sn-glycero-3-phosphocholine + Arachidonate (R01317, EC 3.1.1.4). Catalysed by secretory phospholipase A2: pla2g12b, 119413622, 119413659, 119414106, 119414107, pla2g12a, 119422708, 119424353, pla2g3; phospholipase B1, membrane-associated: plb1; cytosolic phospholipase A2: pla2g4ab; calcium-independent phospholipase A2: pla2g6; HRAS-like suppressor 3: 119408945, plaat1l.
- Arachidonate <=> 12(S)-HPETE. Arachidonate + Oxygen <=> 12(S)-HPETE (R01596, EC 1.13.11.31). Catalysed by arachidonate 12-lipoxygenase: alox12 (119414629).
- 12(S)-HPETE <=> Hepoxilin A3 (R07039, EC 5.4.4.7). Catalysed by hydroperoxy icosatetraenoate dehydratase/isomerase: 119418224.
- 12(S)-HPETE <=> Hepoxilin B3 (R07040, EC 5.4.4.7). Catalysed by hydroperoxy icosatetraenoate dehydratase/isomerase: 119418224.
- Arachidonate <=> 14,15-EET. Arachidonate + Oxygen + NADPH + H+ <=> 14,15-EET + NADP+ + H2O (R07048, EC 1.14.14.1). Catalysed by cytochrome P450 family 2 subfamily J: 119421487, 119430737.
- 14,15-EET <=> 14,15-DHET. 14,15-EET + H2O <=> 14,15-DHET (R07108, EC 3.3.2.10). Catalysed by soluble epoxide hydrolase / lipid-phosphate phosphatase: ephx2.
- Arachidonate <=> 11,12-EET. Arachidonate + Oxygen + NADPH + H+ <=> 11,12-EET + NADP+ + H2O (R07050, EC 1.14.14.1). Catalysed by cytochrome P450 family 2 subfamily J: 119421487, 119430737.
- 11,12-EET <=> 11,12-DHET. 11,12-EET + H2O <=> 11,12-DHET (R07109, EC 3.3.2.10). Catalysed by soluble epoxide hydrolase / lipid-phosphate phosphatase: ephx2.
- Arachidonate <=> 8,9-EET. Arachidonate + Oxygen + NADPH + H+ <=> 8,9-EET + NADP+ + H2O (R07051, EC 1.14.14.1). Catalysed by cytochrome P450 family 2 subfamily J: 119421487, 119430737.
- 8,9-EET <=> 8,9-DHET. 8,9-EET + H2O <=> 8,9-DHET (R07110, EC 3.3.2.10). Catalysed by soluble epoxide hydrolase / lipid-phosphate phosphatase: ephx2.
- Arachidonate <=> 5,6-EET. Arachidonate + Oxygen + NADPH + H+ <=> 5,6-EET + NADP+ + H2O (R07052, EC 1.14.14.1). Catalysed by cytochrome P450 family 2 subfamily J: 119421487, 119430737.
- 5,6-EET <=> 5,6-DHET. 5,6-EET + H2O <=> 5,6-DHET (R07111, EC 3.3.2.10). Catalysed by soluble epoxide hydrolase / lipid-phosphate phosphatase: ephx2.
- Arachidonate <=> 8(S)-HPETE. Arachidonate + Oxygen <=> 8(S)-HPETE (R07053, EC 1.13.11.-). Catalysed by arachidonate 15-lipoxygenase (second type) / 8-lipoxygenase (S-type): 119408041, zgc:152891 (119420756).
- Prostaglandin H2 <=> Prostaglandin I2 (R02267, EC 5.3.99.4). Catalysed by prostacyclin synthase: ptgis (119412756), 119412831.
- Prostaglandin D2 <=> Prostaglandin H2. Prostaglandin H2 <=> Prostaglandin D2 (R02266, EC 5.3.99.2). Catalysed by prostaglandin-H2 D-isomerase: ptgdsb.1 (119426655).
- Thromboxane A2 <=> Prostaglandin H2. Prostaglandin H2 <=> Thromboxane A2 (R02268, EC 5.3.99.5). Catalysed by thromboxane-A synthase: 119415611, 119416022, 119416191, 119416234, 119416235, 119416236.
- Nicotinamide-beta-riboside <=> Nicotinamide. Nicotinamide-beta-riboside + Orthophosphate <=> Nicotinamide + alpha-D-Ribose 1-phosphate (R02294, EC 2.4.2.1). Catalysed by purine-nucleoside phosphorylase: pnp4b, pnp4a, pnp5b, pnp6, pnp5a.
- Nicotinamide-beta-riboside <=> Nicotinamide D-ribonucleotide. Nicotinamide D-ribonucleotide + H2O <=> Nicotinamide-beta-riboside + Orthophosphate (R02323, EC 3.1.3.5). Catalysed by 5'-nucleotidase: nt5c2a, nt5c1bb, nt5c2b, 119423337, nt5c2l1, nt5c1aa, 119427898; 5'-nucleotidase: nt5e.
- Nicotinamide D-ribonucleotide <=> NAD+. NAD+ + H2O <=> AMP + Nicotinamide D-ribonucleotide (R00103, EC 3.6.1.22, 3.6.1.9). Catalysed by ectonucleotide pyrophosphatase/phosphodiesterase family member 1/3: enpp1, 119425593; NAD+ diphosphatase: nudt12, nudt13.
- Nicotinamide D-ribonucleotide <=> NAD+. ATP + Nicotinamide D-ribonucleotide <=> Diphosphate + NAD+ (R00137, EC 2.7.7.1, 2.7.7.18). Catalysed by nicotinamide mononucleotide adenylyltransferase: nmnat3, nmnat2, 119417657.
- Nicotinamide D-ribonucleotide <=> Nicotinamide. Nicotinamide D-ribonucleotide + Diphosphate <=> Nicotinamide + 5-Phospho-alpha-D-ribose 1-diphosphate (R01271, EC 2.4.2.12). Catalysed by nicotinamide phosphoribosyltransferase: nampt1 (119428266).
- Nicotinamide-beta-riboside <=> Nicotinamide D-ribonucleotide. ATP + Nicotinamide-beta-riboside <=> ADP + Nicotinamide D-ribonucleotide (R02324, EC 2.7.1.22). Catalysed by nicotinamide/nicotinate riboside kinase: mibp, nmrk1, 119415206, 119422473, mibp2.
- Bilirubin <=> Bilirubin beta-diglucuronide. 2 UDP-glucuronate + Bilirubin <=> 2 UDP + Bilirubin beta-diglucuronide (R02389, EC 2.4.1.17). Catalysed by glucuronosyltransferase: 119409908, 119413003, 119413827, 119413828, 119413830, 119413831, 119414382, 119417130, 119417141, 119417151, 119419050, 119420553, 119420554, 119423470, 119423858, 119425071, 119426303, 119429625, 119429728, 119430123.
- Bilirubin <=> Biliverdin. Bilirubin + NAD+ <=> Biliverdin + NADH + H+ (R02391, EC 1.3.1.24). Catalysed by biliverdin reductase / flavin reductase: blvrb (119411413).
- Bilirubin <=> Biliverdin. Bilirubin + NADP+ <=> Biliverdin + NADPH + H+ (R02393, EC 1.3.1.24). Catalysed by biliverdin reductase / flavin reductase: blvrb.
- Cysteamine <=> Hypotaurine. Cysteamine + Oxygen <=> Hypotaurine (R02467, EC 1.13.11.19). Catalysed by cysteamine dioxygenase: adob (119419747), 119424088.
- Deoxycytidine <=> Deoxyuridine. Deoxycytidine + H2O <=> Deoxyuridine + Ammonia (R02485, EC 3.5.4.5). Catalysed by cytidine deaminase: cdab; cytidine deaminase: cdadc1.
- Deoxyuridine <=> dUMP. ATP + Deoxyuridine <=> ADP + dUMP (R02099, EC 2.7.1.21). Catalysed by thymidine kinase: tk2, tk1.
- Deoxyuridine <=> dUMP. dUMP + H2O <=> Deoxyuridine + Orthophosphate (R02102, EC 3.1.3.5, 3.1.3.89). Catalysed by 5'-nucleotidase: nt5c2a, nt5c1bb, nt5c2b, 119423337, nt5c2l1, nt5c1aa, 119427898; 5'-deoxynucleotidase: hddc2; 5'-nucleotidase: nt5e.
- Deoxyuridine <=> Uracil. Deoxyuridine + Orthophosphate <=> Uracil + 2-Deoxy-D-ribose 1-phosphate (R02484, EC 2.4.2.3, 2.4.2.4, 2.4.2.1). Catalysed by uridine phosphorylase: upp1, upp2; thymidine phosphorylase: 119428051; purine-nucleoside phosphorylase: pnp4b, pnp4a, pnp5b, pnp6, pnp5a.
- (R)-Lactaldehyde <=> Methylglyoxal. (R)-Lactaldehyde + NAD+ <=> Methylglyoxal + NADH + H+ (R02527, EC 1.1.1.79). Catalysed by glyoxylate/hydroxypyruvate reductase: grhprb, grhpra.
- (R)-S-Lactoylglutathione <=> Methylglyoxal. (R)-S-Lactoylglutathione <=> Glutathione + Methylglyoxal (R02530, EC 4.4.1.5). Catalysed by lactoylglutathione lyase: glo1 (119430172).
- Prostaglandin F2alpha <=> Prostaglandin E2. Prostaglandin F2alpha + NADP+ <=> Prostaglandin E2 + NADPH + H+ (R02581, EC 1.1.1.184, 1.1.1.189). Catalysed by carbonyl reductase 1: cbr1.
- Prostaglandin E2 <=> Prostaglandin H2. Prostaglandin H2 <=> Prostaglandin E2 (R02265, EC 5.3.99.3). Catalysed by microsomal prostaglandin-E synthase 2: ptgesl (119413149); microsomal prostaglandin-E synthase 1: ptges (119424475); cytosolic prostaglandin-E synthase: ptges3b (119416803), ptges3a (119416986).
- N-Trimethyl-2-aminoethylphosphonate <=> CMP-N-trimethyl-2-aminoethylphosphonate. CTP + N-Trimethyl-2-aminoethylphosphonate <=> Diphosphate + CMP-N-trimethyl-2-aminoethylphosphonate (R02590, EC 2.7.7.15). Catalysed by choline-phosphate cytidylyltransferase: pcyt1aa, pcyt1bb, 119429364, 119429365.
- CMP-N-trimethyl-2-aminoethylphosphonate <=> Diacylglyceryl-N-trimethyl-2-aminoethylphosphonate. CMP-N-trimethyl-2-aminoethylphosphonate + 1,2-Diacyl-sn-glycerol <=> CMP + Diacylglyceryl-N-trimethyl-2-aminoethylphosphonate (R04922, EC 2.7.8.2). Catalysed by diacylglycerol cholinephosphotransferase: chpt1; choline/ethanolamine phosphotransferase: cept1b.
- beta-D-Fructose 2,6-bisphosphate <=> beta-D-Fructose 6-phosphate. beta-D-Fructose 2,6-bisphosphate + H2O <=> beta-D-Fructose 6-phosphate + Orthophosphate (R02731, EC 3.1.3.46). Catalysed by 6-phosphofructo-2-kinase / fructose-2,6-biphosphatase 3: pfkfb3 (119428174); fructose-2,6-bisphosphatase: tigara (119415994), tigarb (119428254).
- beta-D-Fructose 6-phosphate <=> alpha-D-Glucose 6-phosphate. alpha-D-Glucose 6-phosphate <=> beta-D-Fructose 6-phosphate (R02740, EC 5.3.1.9). Catalysed by glucose-6-phosphate isomerase: 119416119, gpib.
- 2-Deoxy-D-ribose 1-phosphate <=> 2-Deoxy-D-ribose 5-phosphate (R02749, EC 5.4.2.7). Catalysed by phosphoglucomutase / phosphopentomutase: pgm2.
- 2-Deoxy-D-ribose 5-phosphate <=> D-Glyceraldehyde 3-phosphate. 2-Deoxy-D-ribose 5-phosphate <=> D-Glyceraldehyde 3-phosphate + Acetaldehyde (R01066, EC 4.1.2.4). Catalysed by deoxyribose-phosphate aldolase: dera (119428026).
- 2-Deoxy-D-ribose 5-phosphate <=> Deoxyribose. 2-Deoxy-D-ribose 5-phosphate + ADP <=> Deoxyribose + ATP (R02750, EC 2.7.1.15). Catalysed by ribokinase: rbks.
- 3-Oxoacyl-[acyl-carrier protein] <=> (3R)-3-Hydroxyacyl-[acyl-carrier protein]. (3R)-3-Hydroxyacyl-[acyl-carrier protein] + NADP+ <=> 3-Oxoacyl-[acyl-carrier protein] + NADPH + H+ (R02767, EC 1.1.1.-). Catalysed by carbonyl reductase 4 / 3-oxoacyl-[acyl-carrier protein] reductase beta subunit: cbr4.
- (3R)-3-Hydroxyacyl-[acyl-carrier protein] <=> trans-2,3-Dehydroacyl-[acyl-carrier protein]. (3R)-3-Hydroxyacyl-[acyl-carrier protein] <=> trans-2,3-Dehydroacyl-[acyl-carrier protein] + H2O (R10208, EC 4.2.1.-). Catalysed by 3-hydroxyacyl-thioester dehydratase, animal type: 119412702.
- P1,P4-Bis(5'-xanthosyl) tetraphosphate <=> XTP. P1,P4-Bis(5'-xanthosyl) tetraphosphate + H2O <=> XTP + Xanthosine 5'-phosphate (R02805, EC 3.6.1.17). Catalysed by bis(5'-nucleosidyl)-tetraphosphatase: nudt2.
- XTP <=> Xanthosine 5'-phosphate. XTP + H2O <=> Xanthosine 5'-phosphate + Diphosphate (R02720, EC 3.6.1.66). Catalysed by XTP/dITP diphosphohydrolase: itpa.
- 21-Deoxycortisol <=> Cortisol. 21-Deoxycortisol + [Reduced NADPH---hemoprotein reductase] + Oxygen <=> Cortisol + [Oxidized NADPH---hemoprotein reductase] + H2O (R02838, EC 1.14.14.16). Catalysed by steroid 21-monooxygenase: cyp21a2.
- 5-Hydroxyindoleacetaldehyde <=> Serotonin. Serotonin + H2O + Oxygen <=> 5-Hydroxyindoleacetaldehyde + Ammonia + Hydrogen peroxide (R02908, EC 1.4.3.4). Catalysed by monoamine oxidase: maoa, si:ch211-127i16.2.
- Pantetheine <=> Pantetheine 4'-phosphate. ATP + Pantetheine <=> ADP + Pantetheine 4'-phosphate (R02971, EC 2.7.1.33). Catalysed by type II pantothenate kinase: pank1a.
- Leukotriene B4 <=> Leukotriene A4. Leukotriene A4 + H2O <=> Leukotriene B4 (R03057, EC 3.3.2.6). Catalysed by leukotriene-A4 hydrolase: lta4h (119428325).
- Leukotriene A4 <=> 5(S)-HPETE. 5(S)-HPETE <=> Leukotriene A4 + H2O (R03058, EC 1.13.11.34). Catalysed by arachidonate 5-lipoxygenase: alox5a (119418429).
- 5(S)-HPETE <=> Arachidonate. Arachidonate + Oxygen <=> 5(S)-HPETE (R01595, EC 1.13.11.34). Catalysed by arachidonate 5-lipoxygenase: alox5a.
- 5(S)-HPETE <=> 5(S)-HETE. 2 Glutathione + 5(S)-HPETE <=> Glutathione disulfide + 5(S)-HETE + H2O (R07034, EC 1.11.1.12). Catalysed by phospholipid-hydroperoxide glutathione peroxidase: gpx4a, 119414633.
- Leukotriene C4 <=> Leukotriene A4. Leukotriene A4 + Glutathione <=> Leukotriene C4 (R03059, EC 4.4.1.20). Catalysed by leukotriene-C4 synthase: ltc4s (119408828).
- 3-Mercaptolactate <=> Mercaptopyruvate. 3-Mercaptolactate + NAD+ <=> Mercaptopyruvate + NADH + H+ (R03104, EC 1.1.1.27). Catalysed by L-lactate dehydrogenase: 119415834, ldha, 119428110.
- N-Formyl-L-aspartate <=> L-Aspartate. N-Formyl-L-aspartate + H2O <=> Formate + L-Aspartate (R00526, EC 3.5.1.15). Catalysed by aspartoacylase: aspa.
- 4-Trimethylammoniobutanal <=> 4-Trimethylammoniobutanoate. 4-Trimethylammoniobutanal + NAD+ + H2O <=> 4-Trimethylammoniobutanoate + NADH + H+ (R03283, EC 1.2.1.3, 1.2.1.47). Catalysed by aldehyde dehydrogenase (NAD+): 119409582, 119411031, aldh3a2b, aldh16a1; aldehyde dehydrogenase family 9 member A1: aldh9a1b, 119430681; aldehyde dehydrogenase family 7 member A1: aldh7a1.
- 4-Trimethylammoniobutanoate <=> Carnitine. 4-Trimethylammoniobutanoate + 2-Oxoglutarate + Oxygen <=> Carnitine + Succinate + CO2 (R02397, EC 1.14.11.1). Catalysed by gamma-butyrobetaine dioxygenase: bbox1 (119430237).
- Pseudouridine <=> Pseudouridine 5'-phosphate. ATP + Pseudouridine <=> ADP + Pseudouridine 5'-phosphate (R03315, EC 2.7.1.83). Catalysed by pseudouridylate synthase / pseudouridine kinase: zgc:136858.
